One subsystem of AGORA2 Escherichia coli EC4422, a genome-scale metabolic model of Escherichia coli EC4422, version 2.01: 17 reactions and 26 genes.

1. 5aizc decarboxylase, EC 4.1.1.21
   5-amino-1-(5-phospho-D-ribosyl)imidazole-4-carboxylate + H+ => 5-amino-1-(5-phospho-D-ribosyl)imidazole + CO2  (cytosol)
   Genes: (ECEC4422_RS20695 and ECEC4422_RS20700) or ECEC4422_RS20700 or ECEC4422_RS20695

2. 5-Hydroxyisourate amidohydrolase
   5-Hydroxyisourate + H2O <=> 5-Hydroxy-2-oxo-4-ureido-2,5-dihydro-1H-imidazole-5-carboxylate + H+  (cytosol)
   Genes: ECEC4422_RS17055 or WP_000126564.1

3. Adenosine Deaminase, EC 3.5.4.4
   Adenosine + H2O + H+ => Inosine + Ammonium  (cytosol)
   Genes: WP_000567512.1 or ECEC4422_RS13485

4. Purine-Nucleoside Phosphorylase (Inosine), EC 2.4.2.1, 2.4.2.15
   Inosine + phosphate <=> Hypoxanthine + alpha-D-Ribose 1-phosphate  (cytosol)
   Genes: ECEC4422_RS23530 or WP_000224877.1

5. Purine-Nucleoside Phosphorylase (Deoxyinosine), EC 2.4.2.1, 2.4.2.4
   Deoxyinosine + phosphate <=> 2-Deoxy-D-ribose 1-phosphate + Hypoxanthine  (cytosol)
   Genes: ECEC4422_RS23530 or WP_000224877.1

6. Purine-Nucleoside Phosphorylase (Deoxyadenosine), EC 2.4.2.1
   2-deoxyadenosine + phosphate <=> 2-Deoxy-D-ribose 1-phosphate + Adenine  (cytosol)
   Genes: ECEC4422_RS23530 or WP_000224877.1

7. Purine-Nucleoside Phosphorylase (Deoxyguanosine), EC 2.4.2.1, 2.4.2.4
   Deoxyguanosine + phosphate <=> 2-Deoxy-D-ribose 1-phosphate + Guanine  (cytosol)
   Genes: ECEC4422_RS23530 or WP_000224877.1

8. Guanine Deaminase, EC 3.5.4.3
   Guanine + H2O + H+ => Ammonium + Xanthine  (cytosol)
   Genes: (WP_010917852.1 or ECEC4422_RS06980) or (WP_000567512.1 or ECEC4422_RS13485)

9. Xanthine phosphoribosyltransferase, reversible, EC 2.4.2.22, 2.4.2.8
   Diphosphate + Xanthosine 5-phosphate <=> 5-Phospho-alpha-D-ribose 1-diphosphate + Xanthine  (cytosol)
   Genes: ECEC4422_RS22845 or ECEC4422_RS22170 or WP_001291990.1

10. Xanthine:NAD+ Oxidoreductase, EC 1.17.1.4
   H2O + NAD+ + Xanthine => H+ + NADH + Urate  (cytosol)
   Genes: ECEC4422_RS21965 or ((ECEC4422_RS31900 or ECEC4422_RS0127205) and ECEC4422_RS07060 and ECEC4422_RS07055)

11. Purine-Nucleoside Phosphorylase (Guanosine), EC 2.4.2.1, 2.4.2.15
   Guanosine + phosphate <=> Guanine + alpha-D-Ribose 1-phosphate  (cytosol)
   Genes: ECEC4422_RS23530 or WP_000224877.1

12. Purine nucleoside:orthophosphate ribosyltransferase
   Nebularine + phosphate <=> Purine + alpha-D-Ribose 1-phosphate  (cytosol)
   Genes: WP_000224877.1

13. adenosine hydrolase, EC 3.2.2.8
   Adenosine + H2O => Adenine + D-ribose  (cytosol)
   Genes: ECEC4422_RS10460 or ECEC4422_RS23310

14. allantoinase, EC 3.5.2.5
   Allantoin + H2O => allantoate + H+  (cytosol)
   Genes: WP_000263694.1 or WP_000006883.1 or ECEC4422_RS31100 or ECEC4422_RS0124920

15. 5-Nucleotidase (IMP), EC 3.1.3.5, 3.1.3.99
   H2O + IMP => Inosine + phosphate  (cytosol)
   Genes: ECEC4422_RS20930

16. ureidoglycolate dehydrogenase, EC 1.1.1.154
   NAD+ + (-)-Ureidoglycolate => H+ + NADH + Oxalureate  (cytosol)
   Genes: ECEC4422_RS20725 or ECEC4422_RS20725

17. (S)-urdglyc[c]:nad[c]P+ oxidoreductase, EC 1.1.1.154
   NADP+ + (-)-Ureidoglycolate <=> H+ + NADPH + Oxalureate  (cytosol)
   Genes: ECEC4422_RS20725 or ECEC4422_RS20725

Genes: ECEC4422_RS20695, ECEC4422_RS20700, ECEC4422_RS17055, WP_000126564.1, WP_000567512.1, ECEC4422_RS13485, ECEC4422_RS10460, ECEC4422_RS23310, WP_000263694.1, WP_000006883.1, ECEC4422_RS31100, ECEC4422_RS0124920, WP_010917852.1, ECEC4422_RS06980, ECEC4422_RS20930, WP_000224877.1, ECEC4422_RS23530, ECEC4422_RS20725, ECEC4422_RS22845, ECEC4422_RS22170, WP_001291990.1, ECEC4422_RS21965, ECEC4422_RS31900, ECEC4422_RS0127205, ECEC4422_RS07060, ECEC4422_RS07055

Subsystem: Purine catabolism